Ether lipid metabolism - Pasteurella multocida subsp. multocida Pm70
KEGG pathway pmu00565
Organism: Pasteurella multocida subsp. multocida Pm70 (Prokaryotes > Bacteria > other Gammaproteobacteria > Pasteurella)
The steps and any description are KEGG's general ones. This genome's genes are matched to them by orthology.
Class: Metabolism > Lipid metabolism

[Reactions]
* O-1-Alk-1-enyl-2-acyl-sn-glycero-3-phosphoethanolamine => 1-(1-Alkenyl)-sn-glycero-3-phosphoethanolamine. O-1-Alk-1-enyl-2-acyl-sn-glycero-3-phosphoethanolamine + H2O <=> 1-(1-Alkenyl)-sn-glycero-3-phosphoethanolamine + Carboxylate (R07379, EC 3.1.1.4). Catalysed by phospholipase A1/A2: PM1426.
* 1-Radyl-2-acyl-sn-glycero-3-phosphocholine => 1-Organyl-2-lyso-sn-glycero-3-phosphocholine. 1-Radyl-2-acyl-sn-glycero-3-phosphocholine + H2O <=> 1-Organyl-2-lyso-sn-glycero-3-phosphocholine + Carboxylate (R07387, EC 3.1.1.4). Catalysed by phospholipase A1/A2: PM1426.
